486.156 (emmamglass/ProbioticsAndWomensHealth): genome-scale metabolic model of Neisseria lactamica
File 486.156.sbml in the GitHub repository emmamglass/ProbioticsAndWomensHealth.

The model has 1020 reactions, 1130 metabolites and 644 genes. Metabolites by compartment: cytosol 1081, extracellular 49.
The model file names no subsystems; reactions are grouped by the subsystem or pathway that their identifiers have in BiGG, VMH, KEGG or MetaCyc, so a group may be only a fragment of its pathway.

Subsystems (reactions, genes):
- Reactions with no subsystem: 102, 78
- Purine metabolism: 68, 60
- Exchange and demand reactions: 50, 0
- Pyrimidine metabolism: 46, 39
- Transport: 42, 0
- Fatty acid biosynthesis: 40, 20
- Cysteine and methionine metabolism: 23, 35
- Glycolysis / Gluconeogenesis: 21, 30
- Lipopolysaccharide biosynthesis: 20, 24
- Glycine, serine and threonine metabolism: 20, 26
- Metabolism of xenobiotics by cytochrome P450: 20, 5
- Arginine and proline metabolism: 20, 17
- Glycerophospholipid metabolism: 19, 13
- Phenylalanine, tyrosine and tryptophan biosynthesis: 19, 22
- Ubiquinone and other terpenoid-quinone biosynthesis: 18, 16
- Alanine, aspartate and glutamate metabolism: 18, 21
- Valine, leucine and isoleucine biosynthesis: 17, 12
- Pentose phosphate pathway: 16, 15
- Folate biosynthesis: 16, 15
- One carbon pool by folate: 15, 12
- Porphyrin and chlorophyll metabolism: 15, 21
- Tyrosine metabolism: 15, 8
- Terpenoid backbone biosynthesis: 14, 10
- Pantothenate and CoA biosynthesis: 13, 13
- Nicotinate and nicotinamide metabolism: 13, 19
- Valine, leucine and isoleucine degradation: 13, 6
- Amino sugar and nucleotide sugar metabolism: 12, 11
- Citrate cycle (TCA cycle): 11, 16
- Pyruvate metabolism: 11, 13
- Histidine metabolism: 10, 13
- Tryptophan metabolism: 10, 7
- Thiamine metabolism: 9, 10
- Lysine biosynthesis: 9, 15
- Riboflavin metabolism: 9, 8
- Vitamin B6 metabolism: 9, 7
- Phenylalanine metabolism: 8, 8
- Nitrogen metabolism: 8, 13
- Glyoxylate and dicarboxylate metabolism: 8, 18
- Peptidoglycan biosynthesis: 8, 9
- Drug metabolism - cytochrome P450: 7, 6
- Methane metabolism: 7, 9
- Fatty acid elongation: 7, 1
- Fluorobenzoate degradation: 7, 3
- Sulfur metabolism: 6, 6
- Streptomycin biosynthesis: 6, 8
- Fatty Acid Degradation: 6, 6
- Glutathione metabolism: 6, 7
- Drug metabolism - other enzymes: 6, 4
- Biotin metabolism: 6, 6
- Glucosinolate biosynthesis: 6, 1
- Selenocompound metabolism: 5, 15
- Fructose and mannose metabolism: 5, 6
- Chlorocyclohexane and chlorobenzene degradation: 5, 2
- Xylene degradation: 5, 2
- Monoterpenoid biosynthesis: 4, 1
- beta-Alanine metabolism: 4, 4
- Starch and sucrose metabolism: 4, 4
- Benzoate degradation: 4, 3
- Toluene degradation: 4, 3
- fatty acid beta-oxidation II (peroxisome): 3, 2
- Glycerolipid metabolism: 3, 3
- D-Glutamine and D-glutamate metabolism: 3, 4
- Aminobenzoate degradation: 3, 3
- Propanoate metabolism: 3, 4
- Carotenoid biosynthesis: 3, 2
- Biosynthesis of ansamycins: 3, 3
- Sphingolipid metabolism: 3, 3
- Butanoate metabolism: 3, 2
- Phenylpropanoid biosynthesis: 3, 2
- Nitrotoluene degradation: 3, 1
- Galactose metabolism: 2, 3
- Cyanoamino acid metabolism: 2, 1
- Styrene degradation: 2, 2
- Chloroalkane and chloroalkene degradation: 2, 5
- Taurine and hypotaurine metabolism: 2, 3
- Aminoacyl-tRNA biosynthesis: 2, 3
- Naphthalene degradation: 2, 3
- Inositol phosphate metabolism: 2, 2
- Pentose and glucuronate interconversions: 2, 2
- D-Alanine metabolism: 2, 3
- Carbon fixation in photosynthetic organisms: 2, 2
- molybdenum cofactor biosynthesis: 2, 4
- Ether lipid metabolism: 2, 1
- pyoverdine I biosynthesis: 2, 0
- superpathway of cytosolic glycolysis (plants), pyruvate dehydrogenase and TCA cycle: 1, 5
- enterobacterial common antigen biosynthesis: 1, 1
- Kdo transfer to lipid IVA III (Chlamydia): 1, 3
- cyanate degradation: 1, 1
- N-Glycan biosynthesis: 1, 1
- Limonene and pinene degradation: 1, 1
- Butirosin and neomycin biosynthesis: 1, 2
- superpathway of seleno-compound metabolism: 1, 2
- Retinol metabolism: 1, 3
- unsaturated, even numbered fatty acid beta-oxidation: 1, 1
- Biosynthesis of unsaturated fatty acids: 1, 3
- pyruvate fermentation to acetate and lactate I: 1, 5
- lactose degradation II: 1, 1
- Biosynthesis of type II polyketide backbone: 1, 1
- Glycosphingolipid biosynthesis - ganglio series: 1, 1
- C5-Branched dibasic acid metabolism: 1, 2
- glycerol degradation V: 1, 1
- Lysine degradation: 1, 1
- Lipoic acid metabolism: 1, 1
- Steroid hormone biosynthesis: 1, 1
- superpathway of (Kdo)2-lipid A biosynthesis: 1, 1
- L-lysine biosynthesis I: 1, 0
- 9-decynoate biosynthesis: 1, 0
- nitrate reduction I (denitrification): 1, 0
- Bisphenol degradation: 1, 0
- rubber biosynthesis: 1, 0
- L-leucine degradation I: 1, 0
- 4-aminophenol degradation: 1, 0
- mevalonate pathway II (archaea): 1, 0
- oleoresin monoterpene volatiles biosynthesis: 1, 0
- L-methionine biosynthesis IV (archaea): 1, 0
- poly(ribitol phosphate) wall teichoic acid biosynthesis I (B. subtilis): 1, 0
- iron reduction and absorption: 1, 0
- nitrite-dependent anaerobic methane oxidation: 1, 0

Biomass reaction Biomass Reaction: 0.4 Protein biosynthesis + 0.15 RNA transcription + 0.05 DNA replication + 0.05 Lipid + 0.2 Cell Wall polymer + 0.2 Cofactor Pool + 20 H2O + 20 ATP => Biomass + 20 ADP + 20 Phosphate